# Cardiolipin Biosynthesis CL(a-13:0/i-22:0/i-20:0/i-12:0)[rac] (SMP0489557)

Organism: Homo sapiens
Category: Metabolite Pathway / Metabolic

## Summary
Cardiolipin (CL) is an important component of the inner mitochondrial membrane where it constitutes about 20% of the total lipid composition. It is essential for the optimal function of numerous enzymes that are involved in mitochondrial energy metabolism (Wikipedia). Cardiolipin biosynthesis occurs mainly in the mitochondria, but there also exists an alternative synthesis route for CDP-diacylglycerol that takes place in the endoplasmic reticulum. This second route may supplement this pathway. All membrane-localized enzymes are coloured dark green in the image. First, dihydroxyacetone phosphate (or glycerone phosphate) from glycolysis is used by the cytosolic enzyme glycerol-3-phosphate dehydrogenase [NAD(+)] to synthesize sn-glycerol 3-phosphate. Second, the mitochondrial outer membrane enzyme glycerol-3-phosphate acyltransferase esterifies an acyl-group to the sn-1 position of sn-glycerol 3-phosphate to form 1-acyl-sn-glycerol 3-phosphate (lysophosphatidic acid or LPA). Third, the enzyme 1-acyl-sn-glycerol-3-phosphate acyltransferase converts LPA into phosphatidic acid (PA or 1,2-diacyl-sn-glycerol 3-phosphate) by esterifying an acyl-group to the sn-2 position of the glycerol backbone. PA is then transferred to the inner mitochondrial membrane to continue cardiolipin synthesis. Fourth, magnesium-dependent phosphatidate cytidylyltransferase catalyzes the conversion of PA into CDP-diacylglycerol. Fifth, CDP-diacylglycerol--glycerol-3-phosphate 3-phosphatidyltransferase synthesizes phosphatidylglycerophosphate (PGP). Sixth, phosphatidylglycerophosphatase and protein-tyrosine phosphatase dephosphorylates PGP to form phosphatidylglycerol (PG). Last, cardiolipin synthase catalyzes the synthesis of cardiolipin by transferring a phosphatidyl group from a second CDP-diacylglycerol to PG. It requires a divalent metal cation cofactor.

## Reactions among these elements
1. Dihydroxyacetone phosphate + NADH => Glycerol 3-phosphate + NAD; catalysed by Glycerol-3-phosphate dehydrogenase [NAD(+)], cytoplasmic (GPD1)
2. Anteisotridecanoyl-CoA + Glycerol 3-phosphate => Coenzyme A + LysoPA(a-13:0/0:0); catalysed by Glycerol-3-phosphate acyltransferase (GPAM)
3. LysoPA(a-13:0/0:0) + Isodocosanoyl-CoA => PA(a-13:0/i-22:0) + Coenzyme A; catalysed by 1-Acyl-sn-glycerol-3-phosphate acyltransferase epsilon (AGPAT5)
4. Cytidine triphosphate + PA(a-13:0/i-22:0) => Pyrophosphate + CDP-DG(a-13:0/i-22:0); catalysed by Phosphatidate cytidylyltransferase 2 (CDS2)
5. CDP-DG(a-13:0/i-22:0) + Glycerol 3-phosphate => PGP(a-13:0/i-22:0) + Cytidine monophosphate; catalysed by CDP-diacylglycerol--glycerol-3-phosphate 3-phosphatidyltransferase, mitochondrial (PGS1)

## Proteins
Glycerol-3-phosphate dehydrogenase [NAD(+)], cytoplasmic (GPD1, P21695); 1-Acyl-sn-glycerol-3-phosphate acyltransferase epsilon (AGPAT5, Q9NUQ2); Phosphatidate cytidylyltransferase 2 (CDS2, O95674); CDP-diacylglycerol--glycerol-3-phosphate 3-phosphatidyltransferase, mitochondrial (PGS1, Q32NB8); Phosphatidylglycerophosphatase and protein-tyrosine phosphatase 1 (PTPMT1, Q8WUK0); Cardiolipin synthase (CRLS1, Q9UJA2); Glycerol-3-phosphate acyltransferase

## Genes in the diagram
GPAM

## Metabolites
Anteisotridecanoyl-CoA; CDP-DG(a-13:0/i-22:0); CDP-DG(i-20:0/i-12:0); Coenzyme A; Cytidine monophosphate; Cytidine triphosphate; Dihydroxyacetone phosphate; Glycerol 3-phosphate; Hydrogen Ion; Isodocosanoyl-CoA; LysoPA(a-13:0/0:0); NAD; NADH; PA(a-13:0/i-22:0); PG(16:0/16:0); PGP(a-13:0/i-22:0); Phosphate; Pyrophosphate; Water

## References
PMID 16678169, PMID 21173190, PMID 22409430, PMID 16460752, PMID 18238778, PMID 24549054, PMID 7772607, PMID 14702039, PMID 17974005